Lactobacillus curvatus CRL 705 (Tjmoutinho/Lactobacillus): Reactions with no subsystem (part 1 of 2)
Organism: Latilactobacillus curvatus CRL 705
243 reactions and 175 genes.

- H2O + N-Acyl-L-aspartate <-> L-Aspartate + Carboxylic acid in the cytosol. N-Acyl-L-aspartate amidohydrolase (EC 3.5.1.15), encoded by 1074451_._3_._peg_._718.
- H2O + gly-asp-L <-> Glycine + L-Aspartate in the cytosol. aminopeptidase (EC 3.4.13.18), encoded by 1074451_._3_._peg_._1313.
- H2O + Gly-Phe <-> Glycine + L-Phenylalanine in the cytosol. Gly-Phe aminopeptidase (EC 3.4.11.2), encoded by 1074451_._3_._peg_._1313.
- H2O + L-alanylglycine <-> Glycine + L-Alanine in the cytosol. aminopeptidase (EC 3.4.13.18), encoded by 1074451_._3_._peg_._1313.
- H2O + Gly-Tyr <-> Glycine + L-Tyrosine in the cytosol. Gly-Try aminopeptidase (EC 3.4.11.2), encoded by 1074451_._3_._peg_._1313.
- H2O + Gly-Gln <-> Glycine + L-Glutamine in the cytosol. aminopeptidase (EC 3.4.13.18), encoded by 1074451_._3_._peg_._1313.
- H2O + Gly-Cys <-> Glycine + L-Cysteine in the cytosol. Gly-Cys aminopeptidase (EC 3.4.11.2), encoded by 1074451_._3_._peg_._1313.
- H2O + gly-glu-L <-> L-Glutamate + Glycine in the cytosol. methionyl aminopeptidase, encoded by 1074451_._3_._peg_._1313.
- ATP + L-Glutamate + 10-Formyltetrahydrofolate -> ADP + Phosphate + H+ + 10-Formyl-THF-L-glutamate in the cytosol. 10-Formyltetrahydrofolate:L-glutamate ligase (ADP-forming) (EC 6.3.2.12, 6.3.2.17), encoded by 1074451_._3_._peg_._1210 and 1074451_._3_._peg_._1210.
- H2O + ala-L-glu-L <-> L-Glutamate + L-Alanine in the cytosol. methionyl aminopeptidase, encoded by 1074451_._3_._peg_._1313.
- ATP + L-Glutamate + H+ <-> ADP + L-Glutamyl 1-phosphate in the cytosol. ATP:L-glutamate 1-phosphotransferase (EC 2.7.2.13), encoded by 1074451_._3_._peg_._1479.
- 41.2914 ATP + 0.00793966 NAD + 0.00793966 NADP + 0.00793966 CoA + 0.00793966 FAD + 0.00793966 Pyridoxal phosphate + 0.00793966 S-Adenosyl-L-methionine + 0.261005 L-Glutamate + 0.00793966 Heme + 0.00793966 Mn2+ + 0.409331 Glycine + 0.00793966 Zn2+ + 0.267561 L-Alanine + 0.0424026 GTP + 0.323695 L-Lysine + 0.148326 L-Aspartate + 0.00793966 GSH + 0.00793966 Sulfate + 0.193398 L-Arginine + 0.0261242 CTP + 0.261005 L-Glutamine + 0.216753 L-Serine + 0.00793966 TPP + 0.00793966 Cu2+ + 0.113498 L-Methionine + 0.0282247 UTP + 0.00793966 Ca2+ + 0.0544956 L-Tryptophan + 0.176189 L-Phenylalanine + 41.257 H+ + 0.11104 L-Tyrosine + 0.056954 L-Cysteine + 0.00793966 Tetrahydrofolate + 0.00793966 Cl- + 0.34746 L-Leucine + 0.0156255 dATP + 0.00793966 Putrescine + 0.0819482 L-Histidine + 0.161028 L-Proline + 0.148326 L-Asparagine + 0.00793966 Co2+ + 0.307716 L-Valine + 0.186842 L-Threonine + 0.00793966 Calomide + 0.00793966 10-Formyltetrahydrofolate + 0.00793966 K+ + 0.00793966 Riboflavin + 0.0112501 dGTP + 0.00793966 Mg + 0.00793966 Spermidine + 0.270429 L-Isoleucine + 0.00793966 5-Methyltetrahydrofolate + 0.0112501 dCTP + 0.0156255 TTP + 0.00793966 Siroheme + 0.00180606 Bactoprenyl diphosphate + 0.00793966 Fe2+ + 0.00793966 fe3 + 0.00180606 tcam + 0.00793966 ACP + 0.00793966 2-Demethylmenaquinone 8 + 0.00793966 Menaquinone 8 + 0.00858713 phosphatidylethanolamine dioctadecanoyl + 0.00858713 Phosphatidylglycerol dioctadecanoyl + 0.00793966 Ubiquinone-8 + 0.00180606 Peptidoglycan polymer (n subunits) + 0.00180606 glycerol teichoic acid (n=45), linked, unsubstituted + 0.00180606 glycerol teichoic acid (n=45), linked, D-ala substituted + 0.00180606 glycerol teichoic acid (n=45), linked, glucose substituted + 0.00858713 Diisoheptadecanoylphosphatidylethanolamine + 0.00858713 Dianteisoheptadecanoylphosphatidylethanolamine + 0.00858713 Diisoheptadecanoylphosphatidylglycerol + 0.00858713 Dianteisoheptadecanoylphosphatidylglycerol + 0.00180606 Stearoyllipoteichoic acid (n=24), linked, unsubstituted + 0.00180606 Isoheptadecanoyllipoteichoic acid (n=24), linked, unsubstituted + 0.00180606 Anteisoheptadecanoyllipoteichoic acid (n=24), linked, unsubstituted + 0.00180606 Stearoyllipoteichoic acid (n=24), linked, glucose substituted + 0.00180606 Isoheptadecanoyllipoteichoic acid (n=24), linked, glucose substituted + 0.00180606 Anteisoheptadecanoyllipoteichoic acid (n=24), linked, glucose substituted + 0.00180606 Stearoyllipoteichoic acid (n=24), linked, N-acetyl-D-glucosamine + 0.00180606 Isoheptadecanoyllipoteichoic acid (n=24), linked, N-acetyl-D-glucosamine + 0.00180606 Anteisoheptadecanoyllipoteichoic acid (n=24), linked, N-acetyl-D-glucosamine + 0.00180606 Stearoyllipoteichoic acid (n=24), linked, D-alanine substituted + 0.00180606 Isoheptadecanoyllipoteichoic acid (n=24), linked, D-alanine substituted + 0.00180606 Anteisoheptadecanoyllipoteichoic acid (n=24), linked, D-alanine substituted + 0.00858713 Stearoylcardiolipin (B. subtilis) + 0.00858713 Isoheptadecanoylcardiolipin (B. subtilis) + 0.00858713 Anteisoheptadecanoylcardiolipin (B. subtilis) + Protein biosynthesis + DNA replication + RNA transcription -> 45.354 H2O + 41.257 ADP + 41.2491 Phosphate + 0.184898 PPi + 0.00793966 Dimethylbenzimidazole + 0.00793966 Cobinamide + Biomass + 0.00793966 apo-ACP + 0.00722423 Peptidoglycan polymer (n-1 subunits) in the cytosol. GramPositiveBiomass auto biomass, no gene assigned.
- Undecaprenyl-diphospho-N-acetylmuramoyl--N-acetylglucosamine-L-ala-D-glu-meso-2-6-diaminopimeloyl-D-ala-D-ala + Peptidoglycan polymer (n-1 subunits) <-> Bactoprenyl diphosphate + Peptidoglycan polymer (n subunits) in the cytosol. Peptidoglycan subunit synthesis, encoded by 1074451_._3_._peg_._1034 or 1074451_._3_._peg_._1088 or 1074451_._3_._peg_._1470.
- Prenol-45n teichoic acid-glucose substituted + Peptidoglycan polymer (n-1 subunits) -> H+ + Undecaprenylphosphate + glycerol teichoic acid (n=45), linked, glucose substituted in the cytosol. Teichoic acid (glucose substituted) export (EC 3.6.3.40), no gene assigned.
- Prenol-45n teichoic acid + Peptidoglycan polymer (n-1 subunits) -> H+ + Undecaprenylphosphate + glycerol teichoic acid (n=45), linked, unsubstituted in the cytosol. Teichoic acid (unsubstituted) export (EC 3.6.3.40), no gene assigned.
- Prenol-45n teichoic acid-alanine substituted + Peptidoglycan polymer (n-1 subunits) -> H+ + Undecaprenylphosphate + glycerol teichoic acid (n=45), linked, D-ala substituted in the cytosol. Teichoic acid (D-alanine substituted) export (EC 3.6.3.40), no gene assigned.
- H2O + ala-L-Thr-L <-> L-Alanine + L-Threonine in the cytosol. methionyl aminopeptidase, encoded by 1074451_._3_._peg_._1313.
- H2O + Ala-Gln <-> L-Alanine + L-Glutamine in the cytosol. aminopeptidase (EC 3.4.13.18), encoded by 1074451_._3_._peg_._1313.
- H2O + ala-L-asp-L <-> L-Alanine + L-Aspartate in the cytosol. aminopeptidase (EC 3.4.13.18), encoded by 1074451_._3_._peg_._1313.
- H2O + Ala-His <-> L-Alanine + L-Histidine in the cytosol. aminopeptidase (EC 3.4.13.18), encoded by 1074451_._3_._peg_._1313.
- H2O + H+ + met-L-ala-L <-> L-Alanine + L-Methionine in the cytosol. methionyl aminopeptidase, encoded by 1074451_._3_._peg_._1313.
- H2O + Gly-Met <-> Glycine + L-Methionine in the cytosol. aminopeptidase (EC 3.4.13.18), encoded by 1074451_._3_._peg_._1313.
- H2O + Gly-Leu <-> Glycine + L-Leucine in the cytosol. Gly-Leu aminopeptidase (EC 3.4.11.2), encoded by 1074451_._3_._peg_._1313.
- H2O + Glycodeoxycholate <-> Glycine + Deoxycholate in the cytosol. Glycodeoxycholate amidohydrolase (EC 3.5.1.24), encoded by 1074451_._3_._peg_._1655.
- H2O + gly-asn-L <-> Glycine + L-Asparagine in the cytosol. methionyl aminopeptidase, encoded by 1074451_._3_._peg_._1313.
- H2O + Taurodeoxycholate <-> Taurine + Deoxycholate in the cytosol. Taurodeoxycholate amidohydrolase (EC 3.5.1.24), encoded by 1074451_._3_._peg_._1655.
- ATP + L-Tyrosine + L-Cysteine + 1-deoxy-D-xylulose5-phosphate -> H2O + CO2 + PPi + AMP + L-Alanine + 2 H+ + 4-Methyl-5--2-phosphoethyl-thiazole + 4-Hydroxy-benzylalcohol in the cytosol. thiazole phosphate synthesis, encoded by 1074451_._3_._peg_._1017.
- H2O + O-Acylcarnitine <-> Carboxylic acid + H+ + Carnitine in the cytosol. O-Acylcarnitine acylhydrolase (EC 3.1.1.28), encoded by 1074451_._3_._peg_._1705.
- H2O + Acyl-CoA <-> CoA + Carboxylic acid + 2 H+ in the cytosol. Acyl-CoA hydrolase (EC 3.1.2.18, 3.1.2.19, 3.1.2.20), encoded by 1074451_._3_._peg_._860.
- 24 CDPglycerol + Diglucosyl-1,2 diisohexadecanoylglycerol <-> 24 CMP + 24 H+ + Isohexadecanoyllipoteichoic acid (n=24), linked, unsubstituted in the cytosol. isohexadecanoyl-lipoteichoic acid synthesis (n=24), linked, unsubstituted (EC 2.7.8.12), encoded by 1074451_._3_._peg_._1745.
- 24 ATP + 24 D-Alanine + Isohexadecanoyllipoteichoic acid (n=24), linked, unsubstituted -> 24 PPi + 24 AMP + 48 H+ + Isohexadecanoyllipoteichoic acid (n=24), linked, D-alanine substituted in the cytosol. isohexadecanoyl-lipoteichoic acid synthesis (n=24), unlinked, D-alanine substituted, encoded by 1074451_._3_._peg_._7.
- 24 UDP-glucose + Isohexadecanoyllipoteichoic acid (n=24), linked, unsubstituted <-> 24 UDP + Isohexadecanoyllipoteichoic acid (n=24), linked, glucose substituted in the cytosol. isohexadecanoyl-lipoteichoic acid synthesis (n=24), linked, glucose substituted (EC 2.4.1.52), encoded by 1074451_._3_._peg_._1742.
- -> DNA replication in the cytosol. DNA replication, encoded by 1074451_._3_._peg_._120 and 1074451_._3_._peg_._1263 and 1074451_._3_._peg_._365 and 1074451_._3_._peg_._385 and 1074451_._3_._peg_._521 and 1074451_._3_._peg_._523 and 1074451_._3_._peg_._524 and 1074451_._3_._peg_._528 and 1074451_._3_._peg_._529 and 1074451_._3_._peg_._675 and 1074451_._3_._peg_._800 and 1074451_._3_._peg_._806 and 1074451_._3_._peg_._837 and 1074451_._3_._peg_._850 and 1074451_._3_._peg_._915 and 1074451_._3_._peg_._925 and 1074451_._3_._peg_._926 and 1074451_._3_._peg_._934.
- ATP + H+ + ribose-5-phosphate <-> ADP + Ribose 1,5-bisphosphate in the cytosol. ATP:D-ribose-5-phosphate 1-phosphotransferase (EC 2.7.1.18), encoded by 1074451_._3_._peg_._220.
- CTP + 1,2-diisohexadecanoyl-sn-glycerol 3-phosphate <-> PPi + H+ + CDP-1,2-diisohexadecanoylglycerol in the cytosol. isohexadecanoyl-phosphatidate cytidylyltransferase (EC 2.7.7.41), encoded by 1074451_._3_._peg_._318.
- Glycerol-3-phosphate + CDP-1,2-diisohexadecanoylglycerol <-> CMP + Diisohexadecanoylphosphatidylglycerophosphate in the cytosol. isohexadecanoyl-CDPdiacylglycerol:sn-glycerol-3-phosphate 3-phosphatidyltransferase (EC 2.7.8.5), encoded by 1074451_._3_._peg_._762.
- CMP-N-acetylneuraminate + GT1a <-> CMP + H+ + GQ1 in the cytosol. rxn03463 (EC 2.4.99.8), encoded by 1074451_._3_._peg_._394.
- Neu5Ac + GT1b <-> H2O + GQ1 in the cytosol. Acylneuraminyl hydrolase (EC 3.2.1.18), encoded by 1074451_._3_._peg_._248 or 1074451_._3_._peg_._555.
- ATP + Nucleoside phosphate <-> ADP + NDP in the cytosol. ATP:nucleoside-phosphate phosphotransferase (EC 2.7.4.4), encoded by 1074451_._3_._peg_._388.
- CTP + 1,2-ditetradec-7-enoyl-sn-glycerol 3-phosphate <-> PPi + H+ + CDP-1,2-ditetradec-7-enoylglycerol in the cytosol. CDP-diacylglycerol synthetase (n-C14:1) (EC 2.7.7.41), encoded by 1074451_._3_._peg_._318.
- Glycerol-3-phosphate + CDP-1,2-ditetradec-7-enoylglycerol <-> CMP + Phosphatidylglycerophosphate ditetradec-7-enoyl in the cytosol. Phosphatidylglycerol synthase (n-C14:1) (EC 2.7.8.5), encoded by 1074451_._3_._peg_._762.
- H2O + Glycerophosphoglycerol <-> H+ + Glycerol-3-phosphate + Glycerol in the cytosol. Glycerophosphodiester phosphodiesterase (Glycerophosphoglycerol) (EC 3.1.4.46), encoded by 1074451_._3_._peg_._1598 or 1074451_._3_._peg_._984.
- Glycerol-3-phosphate + CDP-1,2-diisopentadecanoylglycerol <-> CMP + Diisopentadecanoylphosphatidylglycerophosphate in the cytosol. isopentadecanoyl-CDPdiacylglycerol:sn-glycerol-3-phosphate 3-phosphatidyltransferase (EC 2.7.8.5), encoded by 1074451_._3_._peg_._762.
- Glycerol-3-phosphate + CDP-1,2-dianteisopentadecanoylglycerol <-> CMP + Dianteisopentadecanoylphosphatidylglycerophosphate in the cytosol. anteisopentadecanoyl-CDPdiacylglycerol:sn-glycerol-3-phosphate 3-phosphatidyltransferase (EC 2.7.8.5), encoded by 1074451_._3_._peg_._762.
- Glycerol-3-phosphate + CDP-1,2-dihexadecanoylglycerol <-> CMP + Phosphatidylglycerophosphate dihexadecanoyl in the cytosol. Phosphatidylglycerol synthase (n-C16:0) (EC 2.7.8.5), encoded by 1074451_._3_._peg_._762.
- Glycerol-3-phosphate + CDP-1,2-dioctadec-11-enoylglycerol <-> CMP + Phosphatidylglycerophosphate dioctadec-11-enoyl in the cytosol. Phosphatidylglycerol synthase (n-C18:1) (EC 2.7.8.5), encoded by 1074451_._3_._peg_._762.
- Glycerol-3-phosphate + Menaquinone 8 -> Glycerone-phosphate + Menaquinol 8 in the cytosol. glycerol-3-phosphate dehydrogenase (menaquinone-8) (EC 1.1.99.5), encoded by 1074451_._3_._peg_._852.
- Glycerol-3-phosphate + CDP-1,2-dioctadecanoylglycerol <-> CMP + Phosphatidylglycerophosphate dioctadecanoyl in the cytosol. Phosphatidylglycerol synthase (n-C18:0) (EC 2.7.8.5), encoded by 1074451_._3_._peg_._762.
- Glycerol-3-phosphate + CDP-1,2-dianteisoheptadecanoylglycerol <-> CMP + Dianteisoheptadecanoylphosphatidylglycerophosphate in the cytosol. anteisoheptadecanoyl-CDPdiacylglycerol:sn-glycerol-3-phosphate 3-phosphatidyltransferase (EC 2.7.8.5), encoded by 1074451_._3_._peg_._762.
- H2O + Dianteisoheptadecanoylphosphatidylglycerophosphate -> Phosphate + H+ + Dianteisoheptadecanoylphosphatidylglycerol in the cytosol. anteisoheptadecanoyl-Phosphatidylglycerophosphate phosphohydrolase (EC 3.1.3.27), no gene assigned.
- 2 Dianteisoheptadecanoylphosphatidylglycerol -> Glycerol + Anteisoheptadecanoylcardiolipin (B. subtilis) in the cytosol. anteisoheptadecanoyl-cardiolipin synthase, no gene assigned.
- Glycerol-3-phosphate + CDP-1,2-ditetradecanoylglycerol <-> CMP + Phosphatidylglycerophosphate ditetradecanoyl in the cytosol. Phosphatidylglycerol synthase (n-C14:0) (EC 2.7.8.5), encoded by 1074451_._3_._peg_._762.
- Glycerol-3-phosphate + CDP-1,2-diisoheptadecanoylglycerol <-> CMP + Diisoheptadecanoylphosphatidylglycerophosphate in the cytosol. isoheptadecanoyl-CDPdiacylglycerol:sn-glycerol-3-phosphate 3-phosphatidyltransferase (EC 2.7.8.5), encoded by 1074451_._3_._peg_._762.
- H2O + Diisoheptadecanoylphosphatidylglycerophosphate -> Phosphate + H+ + Diisoheptadecanoylphosphatidylglycerol in the cytosol. isoheptadecanoyl-Phosphatidylglycerophosphate phosphohydrolase (EC 3.1.3.27), no gene assigned.
- 2 Diisoheptadecanoylphosphatidylglycerol -> Glycerol + Isoheptadecanoylcardiolipin (B. subtilis) in the cytosol. isoheptadecanoyl-cardiolipin synthase, no gene assigned.
- Glycerol-3-phosphate + CDP-1,2-diisotetradecanoylglycerol <-> CMP + Diisotetradecanoylphosphatidylglycerophosphate in the cytosol. isotetradecanoyl-CDPdiacylglycerol:sn-glycerol-3-phosphate 3-phosphatidyltransferase (EC 2.7.8.5), encoded by 1074451_._3_._peg_._762.
- Glycerol-3-phosphate + CDP-1,2-didodecanoylglycerol <-> CMP + Phosphatidylglycerophosphate didodecanoyl in the cytosol. Phosphatidylglycerol synthase (n-C12:0) (EC 2.7.8.5), encoded by 1074451_._3_._peg_._762.
- Glycerol-3-phosphate + CDP-1,2-dihexadec-9-enoylglycerol <-> CMP + Phosphatidylglycerophosphate dihexadec-9-enoyl in the cytosol. Phosphatidylglycerol synthase (n-C16:1) (EC 2.7.8.5), encoded by 1074451_._3_._peg_._762.
- Glycerol-3-phosphate + fa12coa -> CoA + 1-anteisoheptadecanoyl-sn-glycerol 3-phosphate in the cytosol. anteisoheptadecanoyl-glycerol-3-phosphate O-acyltransferase (EC 2.3.1.15), no gene assigned.
- fa12coa + 1-anteisoheptadecanoyl-sn-glycerol 3-phosphate -> CoA + H+ + 1,2-dianteisoheptadecanoyl-sn-glycerol 3-phosphate in the cytosol. anteisoheptadecanoyl-1-acylglycerol-3-phosphate O-acyltransferase (EC 2.3.1.51), no gene assigned.
- CTP + 1,2-dianteisoheptadecanoyl-sn-glycerol 3-phosphate <-> PPi + H+ + CDP-1,2-dianteisoheptadecanoylglycerol in the cytosol. anteisoheptadecanoyl-phosphatidate cytidylyltransferase (EC 2.7.7.41), encoded by 1074451_._3_._peg_._318.
- L-Serine + CDP-1,2-dianteisoheptadecanoylglycerol -> CMP + 2 H+ + Dianteisoheptadecanoylphosphatidylserine in the cytosol. anteisoheptadecanoyl-CDPdiacylglycerol-serine O-phosphatidyltransferase (EC 2.7.8.8), no gene assigned.
- 2 H+ + Dianteisoheptadecanoylphosphatidylserine -> CO2 + Dianteisoheptadecanoylphosphatidylethanolamine in the cytosol. anteisoheptadecanoyl-phosphatidylserine decarboxylase (EC 4.1.1.65), no gene assigned.
- H2O + 1,2-dianteisoheptadecanoyl-sn-glycerol 3-phosphate -> Phosphate + H+ + 1,2-Dianteisoheptadecanoyl-sn-glycerol in the cytosol. anteisoheptadecanoyl-phosphatidic acid phosphatase (EC 3.1.3.4), no gene assigned.
- UDP-glucose + 1,2-Dianteisoheptadecanoyl-sn-glycerol -> UDP + Monoglucosyl-1,2 dianteisoheptadecanoylglycerol in the cytosol. anteisoheptadecanoyl-UDP-glucosyltransferase (monoglucosyl), no gene assigned.
- UDP-glucose + Monoglucosyl-1,2 dianteisoheptadecanoylglycerol -> UDP + Diglucosyl-1,2 dianteisoheptadecanoylglycerol in the cytosol. anteisoheptadecanoyl-UDP-glucosyltransferase (diglucosyl), no gene assigned.
- 24 CDPglycerol + Diglucosyl-1,2 dianteisoheptadecanoylglycerol <-> 24 CMP + 24 H+ + Anteisoheptadecanoyllipoteichoic acid (n=24), linked, unsubstituted in the cytosol. anteisoheptadecanoyl-lipoteichoic acid synthesis (n=24), linked, unsubstituted (EC 2.7.8.12), encoded by 1074451_._3_._peg_._1745.
- 24 UDP-glucose + Anteisoheptadecanoyllipoteichoic acid (n=24), linked, unsubstituted <-> 24 UDP + Anteisoheptadecanoyllipoteichoic acid (n=24), linked, glucose substituted in the cytosol. anteisoheptadecanoyl-lipoteichoic acid synthesis (n=24), linked, glucose substituted (EC 2.4.1.52), encoded by 1074451_._3_._peg_._1742.
- 24 ATP + 24 D-Alanine + Anteisoheptadecanoyllipoteichoic acid (n=24), linked, unsubstituted -> 24 PPi + 24 AMP + 48 H+ + Anteisoheptadecanoyllipoteichoic acid (n=24), linked, D-alanine substituted in the cytosol. anteisoheptadecanoyl-lipoteichoic acid synthesis (n=24), unlinked, D-alanine substituted, encoded by 1074451_._3_._peg_._7.
- 24 UDP-N-acetylglucosamine + Anteisoheptadecanoyllipoteichoic acid (n=24), linked, unsubstituted -> 24 UDP + Anteisoheptadecanoyllipoteichoic acid (n=24), linked, N-acetyl-D-glucosamine in the cytosol. anteisoheptadecanoyl-lipoteichoic acid synthesis (n=24), linked, N-acetylglucosamine substituted (EC 2.7.8.-), no gene assigned.
- 2 H+ + Glycerol-3-phosphate + ocdca -> H2O + 2-octadecanoyl-sn-glycerol 3-phosphate in the cytosol. Lysophospholipase L2 (2-acylglycerophosphotidate, n-C18:0) (EC 3.1.1.5), no gene assigned.
- H+ + ocdca + 2-octadecanoyl-sn-glycerol 3-phosphate -> H2O + 1,2-dioctadecanoyl-sn-glycerol 3-phosphate in the cytosol. Phospholipase A1 (phosphatidate, n-C18:0) (periplasm) (EC 3.1.1.32), no gene assigned.
- CTP + 1,2-dioctadecanoyl-sn-glycerol 3-phosphate <-> PPi + H+ + CDP-1,2-dioctadecanoylglycerol in the cytosol. CDP-diacylglycerol synthetase (n-C18:0) (EC 2.7.7.41), encoded by 1074451_._3_._peg_._318.
- H2O + 1,2-dioctadecanoyl-sn-glycerol 3-phosphate -> Phosphate + H+ + 1,2-Diacyl-sn-glycerol dioctadecanoyl in the cytosol. Phosphatidate phosphatase (n-C18:0) (EC 3.1.3.4), no gene assigned.
- UDP-glucose + 1,2-Diacyl-sn-glycerol dioctadecanoyl -> UDP + Monoglucosyl-1,2 distearoylglycerol in the cytosol. stearoyl-UDP-glucosyltransferase (monoglucosyl), no gene assigned.
- UDP-glucose + Monoglucosyl-1,2 distearoylglycerol -> UDP + Diglucosyl-1,2 distearoylglycerol in the cytosol. stearoyl-UDP-glucosyltransferase (diglucosyl), no gene assigned.
- 24 CDPglycerol + Diglucosyl-1,2 distearoylglycerol <-> 24 CMP + 24 H+ + Stearoyllipoteichoic acid (n=24), linked, unsubstituted in the cytosol. stearoyl-lipoteichoic acid synthesis (n=24), linked, unsubstituted (EC 2.7.8.12), encoded by 1074451_._3_._peg_._1745.
- 24 UDP-glucose + Stearoyllipoteichoic acid (n=24), linked, unsubstituted <-> 24 UDP + Stearoyllipoteichoic acid (n=24), linked, glucose substituted in the cytosol. stearoyl-lipoteichoic acid synthesis (n=24), linked, glucose substituted (EC 2.4.1.52), encoded by 1074451_._3_._peg_._1742.
- 24 ATP + 24 D-Alanine + Stearoyllipoteichoic acid (n=24), linked, unsubstituted -> 24 PPi + 24 AMP + 48 H+ + Stearoyllipoteichoic acid (n=24), linked, D-alanine substituted in the cytosol. stearoyl-lipoteichoic acid synthesis (n=24), unlinked, D-alanine substituted, encoded by 1074451_._3_._peg_._7.
- 24 UDP-N-acetylglucosamine + Stearoyllipoteichoic acid (n=24), linked, unsubstituted -> 24 UDP + Stearoyllipoteichoic acid (n=24), linked, N-acetyl-D-glucosamine in the cytosol. stearoyl-lipoteichoic acid synthesis (n=24), linked, N-acetylglucosamine substituted (EC 2.7.8.-), no gene assigned.
- Glycerol-3-phosphate + fa11coa -> CoA + 1-isoheptadecanoyl-sn-glycerol 3-phosphate in the cytosol. isoheptadecanoyl-glycerol-3-phosphate O-acyltransferase (EC 2.3.1.15), no gene assigned.
- fa11coa + 1-isoheptadecanoyl-sn-glycerol 3-phosphate -> CoA + H+ + 1,2-diisoheptadecanoyl-sn-glycerol 3-phosphate in the cytosol. isoheptadecanoyl-1-acylglycerol-3-phosphate O-acyltransferase (EC 2.3.1.51), no gene assigned.
- CTP + 1,2-diisoheptadecanoyl-sn-glycerol 3-phosphate <-> PPi + H+ + CDP-1,2-diisoheptadecanoylglycerol in the cytosol. isoheptadecanoyl-phosphatidate cytidylyltransferase (EC 2.7.7.41), encoded by 1074451_._3_._peg_._318.
- L-Serine + CDP-1,2-diisoheptadecanoylglycerol -> CMP + 2 H+ + Diisoheptadecanoylphosphatidylserine in the cytosol. isoheptadecanoyl-CDPdiacylglycerol-serine O-phosphatidyltransferase (EC 2.7.8.8), no gene assigned.
- 2 H+ + Diisoheptadecanoylphosphatidylserine -> CO2 + Diisoheptadecanoylphosphatidylethanolamine in the cytosol. isoheptadecanoyl-phosphatidylserine decarboxylase (EC 4.1.1.65), no gene assigned.
- H2O + 1,2-diisoheptadecanoyl-sn-glycerol 3-phosphate -> Phosphate + H+ + 1,2-Diisoheptadecanoyl-sn-glycerol in the cytosol. isoheptadecanoyl-phosphatidic acid phosphatase (EC 3.1.3.4), no gene assigned.
- UDP-glucose + 1,2-Diisoheptadecanoyl-sn-glycerol -> UDP + Monoglucosyl-1,2 diisoheptadecanoylglycerol in the cytosol. isoheptadecanoyl-UDP-glucosyltransferase (monoglucosyl), no gene assigned.
- UDP-glucose + Monoglucosyl-1,2 diisoheptadecanoylglycerol -> UDP + Diglucosyl-1,2 diisoheptadecanoylglycerol in the cytosol. isoheptadecanoyl-UDP-glucosyltransferase (diglucosyl), no gene assigned.
- 24 CDPglycerol + Diglucosyl-1,2 diisoheptadecanoylglycerol <-> 24 CMP + 24 H+ + Isoheptadecanoyllipoteichoic acid (n=24), linked, unsubstituted in the cytosol. isoheptadecanoyl-lipoteichoic acid synthesis (n=24), linked, unsubstituted (EC 2.7.8.12), encoded by 1074451_._3_._peg_._1745.
- 24 UDP-glucose + Isoheptadecanoyllipoteichoic acid (n=24), linked, unsubstituted <-> 24 UDP + Isoheptadecanoyllipoteichoic acid (n=24), linked, glucose substituted in the cytosol. isoheptadecanoyl-lipoteichoic acid synthesis (n=24), linked, glucose substituted (EC 2.4.1.52), encoded by 1074451_._3_._peg_._1742.
- 24 ATP + 24 D-Alanine + Isoheptadecanoyllipoteichoic acid (n=24), linked, unsubstituted -> 24 PPi + 24 AMP + 48 H+ + Isoheptadecanoyllipoteichoic acid (n=24), linked, D-alanine substituted in the cytosol. isoheptadecanoyl-lipoteichoic acid synthesis (n=24), unlinked, D-alanine substituted, encoded by 1074451_._3_._peg_._7.
- 24 UDP-N-acetylglucosamine + Isoheptadecanoyllipoteichoic acid (n=24), linked, unsubstituted -> 24 UDP + Isoheptadecanoyllipoteichoic acid (n=24), linked, N-acetyl-D-glucosamine in the cytosol. isoheptadecanoyl-lipoteichoic acid synthesis (n=24), linked, N-acetylglucosamine substituted (EC 2.7.8.-), no gene assigned.
- NADH + H+ + 2-Demethylmenaquinone 8 <-> NAD + 2-Demethylmenaquinol 8 in the cytosol. quinone reductase (EC 1.6.5.2, 1.6.5.3), encoded by 1074451_._3_._peg_._1112 or 1074451_._3_._peg_._1573.
- ATP + Volemulose <-> ADP + Sedoheptulose 1-phosphate in the cytosol. ATP:sedoheptulose 1-phosphotransferase (EC 2.7.1.3), encoded by 1074451_._3_._peg_._1683.
- NADH + 2 H+ + Riboflavin <-> NAD + Reduced riboflavin in the cytosol. reduced-riboflavin:NAD+ oxidoreductase (EC 1.5.1.30, 1.5.1.41), encoded by 1074451_._3_._peg_._397.
- NAD + TTP <-> NADP + H+ + dTDP in the cytosol. NAD kinase (dTTP) (EC 2.7.1.23), encoded by 1074451_._3_._peg_._443.
- H2O + gly-pro-L -> Glycine + L-Proline in the cytosol. methionyl aminopeptidase, encoded by 1074451_._3_._peg_._1313.
- CTP + 1,2-diisotetradecanoyl-sn-glycerol 3-phosphate <-> PPi + H+ + CDP-1,2-diisotetradecanoylglycerol in the cytosol. isotetradecanoyl-phosphatidate cytidylyltransferase (EC 2.7.7.41), encoded by 1074451_._3_._peg_._318.
- L-Lactate + Ubiquinone-8 -> Pyruvate + Ubiquinol-8 in the cytosol. lactate oxidation (EC 1.1.2.3), encoded by 1074451_._3_._peg_._1295.
- TPP + ALCTT <-> Pyruvate + 2-Hydroxyethyl-ThPP in the cytosol. 2-Acetolactate pyruvate-lyase (carboxylating) (EC 2.2.1.6), encoded by 1074451_._3_._peg_._844.
- Citramalyl-CoA <-> H2O + Itaconyl-CoA in the cytosol. Citramalyl-CoA hydro-lyase (EC 4.2.1.56), encoded by 1074451_._3_._peg_._1697.
- H2O + H+ + Biuret <-> CO2 + NH3 + Urea in the cytosol. Biuret amidohydrolase (EC 3.5.1.84), encoded by 1074451_._3_._peg_._1282 or 1074451_._3_._peg_._1524.
- ATP + NH3 + Undecaprenyl-diphospho-N-acetylmuramoyl-(N-acetylglucosamine)-L-alanyl-D-glutamyl-L-lysyl-D-alanyl-D-alanine -> ADP + Phosphate + H+ + Undecaprenyl-diphospho-N-acetylmuramoyl-(N-acetylglucosamine)-L-alanyl-D-glutaminyl-L-lysyl-D-alanyl-D-alanine in the cytosol. Undecaprenyl-diphospho-N-acetylmuramoyl-(N-acetylglucosamine)- (EC 6.3.1.2), encoded by 1074451_._3_._peg_._198.
- H+ + dATP + GMP <-> GDP + dADP in the cytosol. guanylate kinase (GMP:dATP), encoded by 1074451_._3_._peg_._388.
- NAD + 5beta-Cholestane-3alpha,7alpha,26-triol <-> NADH + H+ + 3alpha,7alpha-Dihydroxy-5beta-cholestan-26-al in the cytosol. rxn03282 (EC 1.1.1.1), encoded by 1074451_._3_._peg_._1363 or 1074451_._3_._peg_._26 or 1074451_._3_._peg_._543 or 1074451_._3_._peg_._544.
- -> RNA transcription in the cytosol. RNA transcription, encoded by 1074451_._3_._peg_._1330 and 1074451_._3_._peg_._1643 and 1074451_._3_._peg_._1644 and 1074451_._3_._peg_._303 and 1074451_._3_._peg_._366 and 1074451_._3_._peg_._531 and 1074451_._3_._peg_._711 and 1074451_._3_._peg_._712 and 1074451_._3_._peg_._744.
- CTP + 1,2-didodecanoyl-sn-glycerol 3-phosphate <-> PPi + H+ + CDP-1,2-didodecanoylglycerol in the cytosol. CDP-diacylglycerol synthetase (n-C12:0) (EC 2.7.7.41), encoded by 1074451_._3_._peg_._318.
- alpha-D-Hexose 1-phosphate <-> alpha-D-Hexose 6-phosphate in the cytosol. alpha-D-Hexose 1-phosphate 1,6-phosphomutase (EC 5.4.2.2), encoded by 1074451_._3_._peg_._583.
- H2O + Ala-Leu -> L-Alanine + L-Leucine in the cytosol. aminopeptidase (EC 3.4.13.18), encoded by 1074451_._3_._peg_._1313.
- 24 CDPglycerol + Diglucosyl-1,2 diisotetradecanoylglycerol <-> 24 CMP + 24 H+ + Isotetradecanoyllipoteichoic acid (n=24), linked, unsubstituted in the cytosol. isotetradecanoyl-lipoteichoic acid synthesis (n=24), linked, unsubstituted (EC 2.7.8.12), encoded by 1074451_._3_._peg_._1745.
- 24 ATP + 24 D-Alanine + Isotetradecanoyllipoteichoic acid (n=24), linked, unsubstituted -> 24 PPi + 24 AMP + 48 H+ + Isotetradecanoyllipoteichoic acid (n=24), linked, D-alanine substituted in the cytosol. isotetradecanoyl-lipoteichoic acid synthesis (n=24), unlinked, D-alanine substituted, encoded by 1074451_._3_._peg_._7.
- 24 UDP-glucose + Isotetradecanoyllipoteichoic acid (n=24), linked, unsubstituted <-> 24 UDP + Isotetradecanoyllipoteichoic acid (n=24), linked, glucose substituted in the cytosol. isotetradecanoyl-lipoteichoic acid synthesis (n=24), linked, glucose substituted (EC 2.4.1.52), encoded by 1074451_._3_._peg_._1742.
- NAD + Secondary alcohol <-> NADH + H+ + Ketone in the cytosol. Secondary_alcohol:NAD+ oxidoreductase (EC 1.1.1.1), encoded by 1074451_._3_._peg_._1363 or 1074451_._3_._peg_._26 or 1074451_._3_._peg_._543 or 1074451_._3_._peg_._544.
- -> Protein biosynthesis in the cytosol. Protein biosynthesis, encoded by (1074451_._3_._peg_._1376 or 1074451_._3_._peg_._185) and (1074451_._3_._peg_._145 or 1074451_._3_._peg_._867) and 1074451_._3_._peg_._106 and 1074451_._3_._peg_._1091 and 1074451_._3_._peg_._1147 and 1074451_._3_._peg_._1148 and 1074451_._3_._peg_._1157 and 1074451_._3_._peg_._121 and 1074451_._3_._peg_._1211 and 1074451_._3_._peg_._1216 and 1074451_._3_._peg_._1234 and 1074451_._3_._peg_._124 and 1074451_._3_._peg_._125 and 1074451_._3_._peg_._1283 and 1074451_._3_._peg_._1288 and 1074451_._3_._peg_._1333 and 1074451_._3_._peg_._1334 and 1074451_._3_._peg_._1341 and 1074451_._3_._peg_._1366 and 1074451_._3_._peg_._1371 and 1074451_._3_._peg_._1398 and 1074451_._3_._peg_._1399 and 1074451_._3_._peg_._144 and 1074451_._3_._peg_._1492 and 1074451_._3_._peg_._1637 and 1074451_._3_._peg_._1638 and 1074451_._3_._peg_._1656 and 1074451_._3_._peg_._1782 and 1074451_._3_._peg_._18 and 1074451_._3_._peg_._325 and 1074451_._3_._peg_._355 and 1074451_._3_._peg_._359 and 1074451_._3_._peg_._377 and 1074451_._3_._peg_._384 and 1074451_._3_._peg_._401 and 1074451_._3_._peg_._403 and 1074451_._3_._peg_._422 and 1074451_._3_._peg_._436 and 1074451_._3_._peg_._518 and 1074451_._3_._peg_._52 and 1074451_._3_._peg_._520 and 1074451_._3_._peg_._522 and 1074451_._3_._peg_._530 and 1074451_._3_._peg_._714 and 1074451_._3_._peg_._715 and 1074451_._3_._peg_._719 and 1074451_._3_._peg_._720 and 1074451_._3_._peg_._721 and 1074451_._3_._peg_._722 and 1074451_._3_._peg_._723 and 1074451_._3_._peg_._724 and 1074451_._3_._peg_._725 and 1074451_._3_._peg_._726 and 1074451_._3_._peg_._727 and 1074451_._3_._peg_._728 and 1074451_._3_._peg_._729 and 1074451_._3_._peg_._730 and 1074451_._3_._peg_._731 and 1074451_._3_._peg_._732 and 1074451_._3_._peg_._733 and 1074451_._3_._peg_._734 and 1074451_._3_._peg_._735 and 1074451_._3_._peg_._736 and 1074451_._3_._peg_._737 and 1074451_._3_._peg_._738 and 1074451_._3_._peg_._742 and 1074451_._3_._peg_._743 and 1074451_._3_._peg_._745 and 1074451_._3_._peg_._81 and 1074451_._3_._peg_._817 and 1074451_._3_._peg_._87 and 1074451_._3_._peg_._903 and 1074451_._3_._peg_._939.